Fructose and mannose metabolism in Salmonella enterica subsp. enterica serovar Typhi str. P-stx-12
Subsystem of Path2Models BMID000000141630, a genome-scale metabolic model of Salmonella enterica subsp. enterica serovar Typhi str. P-stx-12. It holds 34 reactions and 67 genes.
The model assigns no subsystems; reactions are grouped by the KEGG pathway of their KEGG reaction, so a group may be only a fragment of its pathway. Arrows are two-way because the pipeline did not curate directions.

1. D-fructose-1,6-bisphosphate D-glyceraldehyde-3-phosphate-lyase (glycerone-phosphate-forming), EC 4.1.2.13
   D-fructofuranose 1,6-bisphosphate(4-) <=> D-glyceraldehyde 3-phosphate + glycerone phosphate  (intracellular)
   Genes: STBHUCCB_31510 or STBHUCCB_7630 or MetaCyc_GH9O_692_MONOMER or MetaCyc_GH9O_880_MONOMER or MetaCyc_GH9O_3619_MONOMER or MetaCyc_GH9O_3816_MONOMER or MetaCyc_GH9O_4688_MONOMER or MetaCyc_GH9O_4971_MONOMER or MetaCyc_GH9O_5042_MONOMER

2. D-glyceraldehyde-3-phosphate aldose-ketose-isomerase, EC 5.3.1.1
   glycerone phosphate <=> D-glyceraldehyde 3-phosphate  (intracellular)
   Genes: STBHUCCB_37190 or MetaCyc_GH9O_5045_MONOMER

3. D-Fructose 1-phosphate D-glyceraldehyde-3-phosphate-lyase, EC 4.1.2.13
   D-glyceraldehyde + glycerone phosphate <=> D-fructofuranose 1-phosphate(2-)  (intracellular)
   Genes: STBHUCCB_31510 or STBHUCCB_7630 or MetaCyc_GH9O_692_MONOMER or MetaCyc_GH9O_880_MONOMER or MetaCyc_GH9O_3619_MONOMER or MetaCyc_GH9O_3816_MONOMER or MetaCyc_GH9O_4971_MONOMER or MetaCyc_GH9O_5042_MONOMER

4. Protein-N(pai)-phosphohistidine:sugar N(pai)-phosphotransferase, EC 2.7.1.69
   2 H(+) + Protein histidine + D-fructofuranose 1-phosphate(2-) <=> beta-D-fructofuranose + Protein N(pi)-phospho-L-histidine  (intracellular)
   Genes: STBHUCCB_33580 or STBHUCCB_38570 or STBHUCCB_6940 or STBHUCCB_6960

5. Protein-N(pai)-phosphohistidine:sugar N(pai)-phosphotransferase, EC 2.7.1.69
   2 H(+) + Protein histidine + D-sorbitol-6-phosphate <=> D-mannitol + Protein N(pi)-phospho-L-histidine  (intracellular)
   Genes: STBHUCCB_40470

6. Protein-N(pai)-phosphohistidine:sugar N(pai)-phosphotransferase, EC 2.7.1.69
   2 H(+) + D-mannopyranose 6-phosphate(2-) + Protein histidine <=> D-mannopyranose + Protein N(pi)-phospho-L-histidine  (intracellular)
   Genes: STBHUCCB_11210 or STBHUCCB_11220 or STBHUCCB_11230 or STBHUCCB_39480 or STBHUCCB_39490 or STBHUCCB_39500 or STBHUCCB_39510

7. Protein-N(pai)-phosphohistidine:sugar N(pai)-phosphotransferase, EC 2.7.1.69
   2 H(+) + D-glucitol 6-phosphate + Protein histidine <=> D-glucitol + Protein N(pi)-phospho-L-histidine  (intracellular)
   Genes: STBHUCCB_28730 or STBHUCCB_28740 or STBHUCCB_28750

8. ATP:D-mannose 6-phosphotransferase, EC 2.7.1.1, 2.7.1.7
   H(+) + D-mannopyranose 6-phosphate(2-) + ADP <=> D-mannopyranose + ATP  (intracellular)
   Genes: STBHUCCB_11210 or STBHUCCB_11220 or STBHUCCB_11230 or STBHUCCB_39480 or STBHUCCB_39490 or STBHUCCB_39500 or STBHUCCB_39510

9. alpha-D-Glucose aldose-ketose-isomerase, EC 5.3.1.5
   alpha-D-glucose <=> beta-D-fructofuranose  (intracellular)
   Genes: STBHUCCB_40730

10. ATP:D-fructose 6-phosphotransferase, EC 2.7.1.1, 2.7.1.4
   H(+) + ADP + beta-D-fructofuranose 6-phosphate(2-) <=> beta-D-fructofuranose + ATP  (intracellular)
   Genes: STBHUCCB_26160 or STBHUCCB_37350

11. ATP:D-fructose 1-phosphotransferase, EC 2.7.1.3
   H(+) + ADP + D-fructofuranose 1-phosphate(2-) <=> beta-D-fructofuranose + ATP  (intracellular)
   Genes: STBHUCCB_33580 or STBHUCCB_38570 or STBHUCCB_6940 or STBHUCCB_6960

12. ATP:D-fructose-1-phosphate 6-phosphotransferase, EC 2.7.1.56
   H(+) + D-fructofuranose 1,6-bisphosphate(4-) + ADP <=> ATP + D-fructofuranose 1-phosphate(2-)  (intracellular)
   Genes: STBHUCCB_6950 or MetaCyc_GH9O_801_MONOMER

13. L-Fuculose-1-phosphate lactaldehyde-lyase, EC 4.1.2.17
   (S)-lactaldehyde + glycerone phosphate <=> L-fuculose 1-phosphate(2-)  (intracellular)
   Genes: STBHUCCB_30390 or MetaCyc_GH9O_3691_MONOMER

14. ATP:L-fuculose 1-phosphotransferase, EC 2.7.1.51
   H(+) + L-fuculose 1-phosphate(2-) + ADP <=> L-fuculose + ATP  (intracellular)
   Genes: STBHUCCB_30440 or MetaCyc_GH9O_3697_MONOMER

15. L-fucose aldose-ketose-isomerase, EC 5.3.1.25, 5.3.1.3
   L-fuculose <=> L-fucose  (intracellular)
   Genes: STBHUCCB_30430 or MetaCyc_GH9O_3695_MONOMER

16. L-Rhamnulose-1-phosphate lactaldehyde-lyase, EC 4.1.2.19
   (S)-lactaldehyde + glycerone phosphate <=> L-rhamnulose 1-phosphate(2-)  (intracellular)
   Genes: MetaCyc_GH9O_5001_MONOMER

17. ATP:L-rhamnulose 1-phosphotransferase, EC 2.7.1.5
   H(+) + L-rhamnulose 1-phosphate(2-) + ADP <=> L-rhamnulose + ATP  (intracellular)
   Genes: STBHUCCB_37580 or MetaCyc_GH9O_5003_MONOMER

18. L-Rhamnose ketol-isomerase, EC 5.3.1.14
   L-rhamnulose <=> L-rhamnopyranose  (intracellular)
   Genes: STBHUCCB_37590 or MetaCyc_GH9O_5002_MONOMER

19. R02438
   L-rhamnofuranose <=> L-rhamnopyranose  (intracellular)

20. ATP:D-fructose-6-phosphate 1-phosphotransferase, EC 2.7.1.11
   H(+) + D-fructofuranose 1,6-bisphosphate(4-) + ADP <=> ATP + beta-D-fructofuranose 6-phosphate(2-)  (intracellular)
   Genes: STBHUCCB_12950 or STBHUCCB_33570 or STBHUCCB_37400 or STBHUCCB_37150 or STBHUCCB_47210 or MetaCyc_GH9O_2011_MONOMER or MetaCyc_GH9O_5024_MONOMER

21. D-Fructose-1,6-bisphosphate 1-phosphohydrolase, EC 3.1.3.11
   H2O + D-fructofuranose 1,6-bisphosphate(4-) <=> beta-D-fructofuranose 6-phosphate(2-) + phosphate  (intracellular)
   Genes: STBHUCCB_37150 or STBHUCCB_47210 or STBHUCCB_12950 or STBHUCCB_33570 or STBHUCCB_37400 or MetaCyc_GH9O_5050_MONOMER or MetaCyc_GH9O_5545_MONOMER

22. D-Mannitol-1-phosphate:NAD+ 5-oxidoreductase, EC 1.1.1.140, 1.1.1.17
   H(+) + NADH(2-) + beta-D-fructofuranose 6-phosphate(2-) <=> NAD(+) + D-sorbitol-6-phosphate  (intracellular)
   Genes: STBHUCCB_40460 or MetaCyc_GH9O_3516_MONOMER

23. D-sorbitol-6-phosphate:NAD 2-oxidoreductase, EC 1.1.1.140
   H(+) + NADH(2-) + beta-D-fructofuranose 6-phosphate(2-) <=> D-glucitol 6-phosphate + NAD(+)  (intracellular)
   Genes: STBHUCCB_28760

24. D-mannose-6-phosphate aldose-ketose-isomerase, EC 5.3.1.8
   beta-D-fructofuranose 6-phosphate(2-) <=> D-mannopyranose 6-phosphate(2-)  (intracellular)
   Genes: STBHUCCB_14210 or MetaCyc_GH9O_1849_MONOMER

25. D-mannose 6-phosphate 1,6-phosphomutase, EC 5.4.2.8
   alpha-D-mannose 1-phosphate(2-) <=> D-mannopyranose 6-phosphate(2-)  (intracellular)
   Genes: STBHUCCB_8180 or STBHUCCB_8420 or MetaCyc_GH9O_924_MONOMER

26. diphosphate:D-fructose-6-phosphate 1-phosphotransferase, EC 2.7.1.90
   H(+) + D-fructofuranose 1,6-bisphosphate(4-) + phosphate <=> diphosphate(3-) + beta-D-fructofuranose 6-phosphate(2-)  (intracellular)
   Genes: STBHUCCB_12950 or STBHUCCB_33570 or STBHUCCB_37150 or STBHUCCB_37400 or STBHUCCB_47210 or MetaCyc_GH9O_2011_MONOMER or MetaCyc_GH9O_5024_MONOMER

27. GTP:alpha-D-mannose-1-phosphate guanylyltransferase, EC 2.7.7.13
   H(+) + GTP + alpha-D-mannose 1-phosphate(2-) <=> diphosphate(3-) + GDP-alpha-D-mannose  (intracellular)
   Genes: STBHUCCB_8170 or MetaCyc_GH9O_923_MONOMER

28. GDP-mannose 4,6-hydro-lyase (GDP-4-dehydro-6-deoxy-D-mannose-forming), EC 4.2.1.47
   H2O + GDP-4-dehydro-6-deoxy-alpha-D-mannose(2-) <=> GDP-alpha-D-mannose  (intracellular)
   Genes: STBHUCCB_8130

29. GDP:D-mannose-1-phosphate guanylyltransferase, EC 2.7.7.22
   H(+) + GDP-alpha-D-mannose + phosphate <=> H(+) + GDP(2-) + alpha-D-mannose 1-phosphate(2-)  (intracellular)
   Genes: STBHUCCB_8170

30. GDP-mannose:3-phosphoglycerate 3-a-D-mannosyltransferase, EC 2.4.1.217
   H(+) + 2-(alpha-D-mannosyl)-3-phosphonatoglycerate(3-) + GDP(2-) <=> H(+) + 3-phospho-D-glycerate + GDP-alpha-D-mannose  (intracellular)

31. GDP-L-fucose:NADP+ 4-oxidoreductase (3,5-epimerizing), EC 1.1.1.271
   H(+) + GDP-4-dehydro-6-deoxy-alpha-D-mannose(2-) + NADPH <=> GDP-beta-L-fucose(2-) + NADP(+)  (intracellular)
   Genes: STBHUCCB_8140

32. R02261, EC 4.1.2.-
   pyruvate + (S)-lactaldehyde <=> 2-dehydro-3-deoxy-L-rhamnonate  (intracellular)
   Genes: STBHUCCB_6150

33. L-Rhamnonate hydro-lyase, EC 4.2.1.90
   H2O + 2-dehydro-3-deoxy-L-rhamnonate <=> L-rhamnonate  (intracellular)
   Genes: STBHUCCB_6130

34. alpha-D-mannosyl-3-phosphoglycerate phosphohydrolase, EC 3.1.3.70
   2-(alpha-D-mannosyl)-D-glycerate + phosphate <=> 2-(alpha-D-mannosyl)-3-phosphonatoglycerate(3-) + H2O  (intracellular)
   Genes: STBHUCCB_9590 or MetaCyc_GH9O_1160_MONOMER